AGORA2 Streptococcus mutans NLML5: Purine catabolism
Organism: Streptococcus mutans NLML5
17 reactions and 18 genes.

- 5-amino-1-(5-phospho-D-ribosyl)imidazole-4-carboxylate + proton => 5-amino-1-(5-phospho-D-ribosyl)imidazole + Carbon dioxide in the cytosol. 5aizc decarboxylase (EC 4.1.1.21), encoded by (SMU70_RS09135 and SMU70_RS09140) or SMU70_RS09135 or SMU70_RS09140. MetaNetX MNXR81638.
- 5-Hydroxyisourate + Water <=> 5-Hydroxy-2-oxo-4-ureido-2,5-dihydro-1H-imidazole-5-carboxylate + proton in the cytosol. 5-Hydroxyisourate amidohydrolase, encoded by SMU70_RS00840 or WP_002263270.1.
- Adenosine + Water + proton => Inosine + Ammonium in the cytosol. Adenosine Deaminase (EC 3.5.4.4), encoded by WP_002267283.1 or SMU70_RS03330. Rhea 24411; KEGG R01560; MetaNetX MNXR95432.
- Inosine + hydrogenphosphate <=> Hypoxanthine + alpha-D-Ribose 1-phosphate in the cytosol. Purine-Nucleoside Phosphorylase (Inosine) (EC 2.4.2.1, 2.4.2.15), encoded by (SMU70_RS04125 or SMU70_RS04115) or (WP_002265569.1 or deoD [WP_002263215.1]). Rhea 27649; KEGG R01863; MetaNetX MNXR103347.
- Deoxyinosine + hydrogenphosphate <=> 2-Deoxy-D-ribose 1-phosphate + Hypoxanthine in the cytosol. Purine-Nucleoside Phosphorylase (Deoxyinosine) (EC 2.4.2.1, 2.4.2.4), encoded by (SMU70_RS04115 or SMU70_RS04125) or (WP_002265569.1 or deoD [WP_002263215.1]). Rhea 27753; KEGG R02748; MetaNetX MNXR103348.
- 2-deoxyadenosine + hydrogenphosphate <=> 2-Deoxy-D-ribose 1-phosphate + Adenine in the cytosol. Purine-Nucleoside Phosphorylase (Deoxyadenosine) (EC 2.4.2.1), encoded by (SMU70_RS04115 or SMU70_RS04125) or (WP_002265569.1 or deoD [WP_002263215.1]). Rhea 27745; KEGG R02557; MetaNetX MNXR103344.
- Deoxyguanosine + hydrogenphosphate <=> 2-Deoxy-D-ribose 1-phosphate + Guanine in the cytosol. Purine-Nucleoside Phosphorylase (Deoxyguanosine) (EC 2.4.2.1, 2.4.2.4), encoded by (SMU70_RS04125 or SMU70_RS04115) or (WP_002265569.1 or deoD [WP_002263215.1]). Rhea 27741; KEGG R01969; MetaNetX MNXR103346.
- Guanine + Water + proton => Ammonium + Xanthine in the cytosol. Guanine Deaminase (EC 3.5.4.3), encoded by SMU70_RS03330 or WP_002267283.1. Rhea 14668; KEGG R01676; MetaNetX MNXR100464.
- Water + Xanthine <=> 5-Ureido-4-imidazole carboxylate + proton in the cytosol. Xanthine hydrolysis, encoded by SMU70_RS00860.
- 5-Ureido-4-imidazole carboxylate + Water + 2 proton <=> 4-Amino-5-imidazolecarboxylic acid + Carbon dioxide + Ammonium in the cytosol. 5-Ureido-4-imidazole carboxylate hydrolase, encoded by SMU70_RS03650 or aguA [WP_002270783.1].
- Diphosphate + Xanthosine 5-phosphate <=> 5-Phospho-alpha-D-ribose 1-diphosphate + Xanthine in the cytosol. Xanthine phosphoribosyltransferase, reversible (EC 2.4.2.22, 2.4.2.8), encoded by hpt [WP_002262637.1] or SMU70_RS08480. MetaNetX MNXR70076.
- Guanosine + hydrogenphosphate <=> Guanine + alpha-D-Ribose 1-phosphate in the cytosol. Purine-Nucleoside Phosphorylase (Guanosine) (EC 2.4.2.1, 2.4.2.15), encoded by (SMU70_RS04125 or SMU70_RS04115) or (WP_002265569.1 or deoD [WP_002263215.1]). Rhea 13236; KEGG R02147; MetaNetX MNXR103345.
- Nebularine + hydrogenphosphate <=> Purine + alpha-D-Ribose 1-phosphate in the cytosol. Purine nucleoside:orthophosphate ribosyltransferase, encoded by deoD [WP_002263215.1] or WP_002265569.1.
- hydrogenphosphate + Urate-3-ribonucleoside <=> alpha-D-Ribose 1-phosphate + Urate in the cytosol. Urate-3-ribonucleoside:orthophosphate D-ribosyltransferase, encoded by WP_002286920.1 or SMU70_RS01485.
- N-Formimidoylglycine <=> 4-Imidazolone + Water + proton in the cytosol. N-Formiminoglycine hydroxylase, encoded by SMU70_RS00860.
- Water + IMP => Inosine + hydrogenphosphate in the cytosol. 5-Nucleotidase (IMP) (EC 3.1.3.5, 3.1.3.99), encoded by SMU70_RS00835. Rhea 27721; KEGG R01126; MetaNetX MNXR102030.
- Water + Ureidoglycine <=> Ammonium + (-)-Ureidoglycolate in the cytosol. Ureidoglycine aminohydrolase (EC 3.5.3.26), encoded by SMU70_RS03650 or aguA [WP_002270783.1]. MetaNetX MNXR84385.